One subsystem of FastCoreTest (opencobra/cobratoolbox), a genome-scale metabolic model of Homo sapiens: 30 reactions and 29 genes.

1. N-acetylgalactosamine kinase, EC 2.7.1.157, 2.7.1.162
   ATP + N-acetyl-D-galactosamine -> ADP + H+ + N-Acetyl-D-galactosamine 1-phosphate  (cytosol)

2. UDP-N-acetylgalactosamine diphosphorylase, EC 2.7.7.83
   H+ + N-Acetyl-D-galactosamine 1-phosphate + UTP -> Diphosphate + UDP-N-acetyl-D-galactosamine(2-)  (cytosol)

3. UDP-N-acetylglucosamine 4-epimerase, EC 5.1.3.7
   UDP-N-acetyl-alpha-D-glucosamine(2-) <-> UDP-N-acetyl-D-galactosamine(2-)  (cytosol)
   Genes: (GALE) or (GALE)

4. N-acetylgalactosamine kinase (ITP)
   N-acetyl-D-galactosamine + ITP(3-) -> H+ + N-Acetyl-D-galactosamine 1-phosphate + IDP(3-)  (cytosol)

5. N-acetylglucosamine 2-epimerase, EC 5.1.3.8
   N-acetyl-D-glucosamine <-> N-acetyl-D-mannosamine  (cytosol)
   Genes: RENBP
   Evidence: PMID 12499362

6. N-Acetylneuraminate lyase (reversible), EC 4.1.3.3
   N-acetylneuraminate <-> pyruvate + N-acetyl-D-mannosamine  (cytosol)

7. N-acetyl-D-mannosamine kinase, EC 2.7.1.60
   ATP + N-acetyl-D-mannosamine -> ADP + H+ + N-acetyl-D-mannosamine 6-phosphate(2-)  (cytosol)
   Genes: (GNE) or (NAGK)
   Evidence: PMID 10330343, 10431835, 11308027
   Note: JLR - Kegg R02705

8. N-Acetylneuraminate 9-phosphate pyruvate-lyase (pyruvate-phosphorylating), EC 2.5.1.56
   H2O + N-acetyl-D-mannosamine 6-phosphate(2-) + Phosphoenolpyruvate -> phosphate + N-Acetylneuraminate 9-phosphate  (cytosol)
   Genes: NANS
   Evidence: PMID 10749855
   Note: EC-2.5.1.56 NCD

9. N-Acetylneuraminate 9-phosphate phosphohydrolase, EC 3.1.3.29
   H2O + N-Acetylneuraminate 9-phosphate -> phosphate + N-acetylneuraminate  (cytosol)
   Genes: (NANP) or (ACP5) or (ACP6)

10. CMP sialic acid synthase, EC 2.7.7.43
   N-acetylneuraminate + CTP -> Diphosphate + CMP-N-acetyl-beta-neuraminate(2-)  (cytosol)
   Genes: CMAS
   Evidence: PMID 9689047

11. N-acetylglucosamine kinase, EC 2.7.1.59
   ATP + N-acetyl-D-glucosamine -> ADP + H+ + N-acetyl-D-glucosamine 6-phosphate(2-)  (cytosol)
   Genes: NAGK
   Evidence: PMID 10824116

12. phosphoacetylglucosamine mutase, EC 5.4.2.3
   N-acetyl-D-glucosamine 6-phosphate(2-) <-> N-Acetyl-D-glucosamine 1-phosphate  (cytosol)
   Genes: PGM3
   Evidence: PMID 11004509

13. UDP-N-acetylglucosamine diphosphorylase, EC 2.7.7.23
   H+ + N-Acetyl-D-glucosamine 1-phosphate + UTP -> Diphosphate + UDP-N-acetyl-alpha-D-glucosamine(2-)  (cytosol)
   Genes: (UAP1) or (UAP1L1)
   Evidence: PMID 9603950

14. UDP-N-acetyl-D-glucosamine 2-epimerase (Hydrolysis), EC 5.1.3.14
   H2O + UDP-N-acetyl-alpha-D-glucosamine(2-) -> H+ + UDP + N-acetyl-D-mannosamine  (cytosol)
   Genes: GNE
   Evidence: PMID 10330343, 10431835

15. N-acetylglucosamine-6-phosphate deacetylase, EC 3.5.1.25
   H2O + N-acetyl-D-glucosamine 6-phosphate(2-) -> D-Glucosamine 6-phosphate + acetate  (cytosol)
   Genes: AMDHD2
   Note: acetylglucosamine phosphate deacetylase; acetylaminodeoxyglucosephosphate acetylhydrolase; 2-acetamido-2-deoxy-D-glucose-6-phosphate amidohydrolase

16. N-acetylglucosamine-6-phosphate synthase, EC 2.3.1.4
   Acetyl-CoA + D-Glucosamine 6-phosphate -> H+ + CoA + N-acetyl-D-glucosamine 6-phosphate(2-)  (cytosol)
   Genes: GNPNAT1

17. glucosamine-6-phosphate deaminase, EC 3.5.99.6
   H2O + D-Glucosamine 6-phosphate -> Ammonium + D-Fructose 6-phosphate  (cytosol)
   Genes: (GNPDA2) or (GNPDA1)
   Evidence: PMID 9714720
   Note: Previously EC 5.3.1.10

18. glutamine-fructose-6-phosphate transaminase, EC 2.6.1.16
   L-glutamine + D-Fructose 6-phosphate -> L-glutamate(1-) + D-Glucosamine 6-phosphate  (cytosol)
   Genes: (GFPT1) or (GFPT2)
   Evidence: PMID 10198162, 11842094, 1460020

19. N-Acetylneuraminate 9-phosphate pyruvate-lyase (pyruvate-phosphorylating), EC 2.5.1.56
   H2O + Phosphoenolpyruvate + D-Mannose 6-phosphate -> phosphate + 2-keto-3-deoxy-D-glycero-D-galactononic acid 9-phosphate  (cytosol)
   Genes: NANS
   Evidence: PMID 10749855
   Note: EC-2.5.1.56 NCD

20. 2-keto-3deoxy-D-glycero-D-galactononic acid phosphohydrolase
   H2O + 2-keto-3-deoxy-D-glycero-D-galactononic acid 9-phosphate -> phosphate + 2-keto-3-deoxy-D-glycero-D-galactononic acid  (cytosol)

21. chitinase, extracellular, EC 3.2.1.14
   2 H2O + chitin -> 3 N-acetyl-D-glucosamine  (extracellular space)
   Genes: CHIA
   Evidence: PMID 11085997

22. CMP sialic acid synthase, nuclear, EC 2.7.7.43
   N-acetylneuraminate + CTP -> CMP-N-acetyl-beta-neuraminate(2-) + Diphosphate  (nucleus)
   Genes: CMAS
   Evidence: PMID 9689047

23. hexokinase (D-glucosamine:ATP), EC 2.7.1.1
   ATP + D-Glucosamine -> ADP + H+ + D-Glucosamine 6-phosphate  (cytosol)
   Genes: (GCK) or (HK2) or (HK1) or (GCK) or (HKDC1) or (HK1) or (GCK) or (HK1) or (HK1) or (HK3) or (HK1)
   Note: D-Glucose, D-mannose, D-fructose, sorbitol and D-glucosamine can act as acceptors; ITP and dATP can act as donors. The liver isoenzyme has sometimes been called glucokinase.

24. UDP-N-acetyl-D-glucosamine 2-epimerase Aminosugars metabolism EC:5.1.3.14
   H2O + UDP-N-acetyl-alpha-D-glucosamine(2-) -> H+ + UDP + N-acetyl-D-mannosamine  (endoplasmic reticulum)
   Genes: GNE
   Evidence: PMID 10431835, 15748884, 3740419, 4337336, 5063602, 5417402, 9305887, 9305888

25. Glycolysis / Glyconeogenesis EC:2.7.1.1
   ITP(3-) + D-Glucosamine -> H+ + IDP(3-) + D-Glucosamine 6-phosphate  (cytosol)
   Genes: HK1 or HK2 or HK3
   Evidence: PMID 16906315, 7061426, 7150652, 8717435

26. Glycolysis / Glyconeogenesis EC:2.7.1.1
   dATP + D-Glucosamine -> H+ + D-Glucosamine 6-phosphate + dADP  (cytosol)
   Genes: HK1 or HK2 or HK3
   Evidence: PMID 16906315, 7061426, 7150652, 8717435

27. GDP-L-fucose:NADP+ 4-oxidoreductase (3,5-epimerizing) Fructose and mannose metabolism EC:1.1.1.271
   H+ + NADH + GDP-4-dehydro-6-deoxy-alpha-D-mannose(2-) -> NAD+ + GDP-L-fucose(2-)  (cytosol)
   Genes: GFUS
   Evidence: PMID 10410995, 2428310, 9603974

28. EC:3.2.1.14
   H2O + 2 chitin -> 3 Chitobiose  (extracellular space)
   Genes: CHIT1 or CHIA
   Evidence: PMID 17267599

29. Transport reaction
   Chitobiose [extracellular space] -> Chitobiose [lysosome]
   Evidence: PMID 17267599

30. beta-N-acetylhexosaminidase Aminosugars metabolism EC:3.2.1.52
   H2O + Chitobiose -> 2 N-acetyl-D-glucosamine  (lysosome)
   Genes: HEXB and OGA and HEXA
   Evidence: PMID 10481922, 2423070, 6219664, 758959

Subsystem: Aminosugar metabolism